# Vancomycin resistance - Dehalococcoides mccartyi CG5
KEGG pathway dmz01502
Organism: Dehalococcoides mccartyi CG5 (Prokaryotes > Bacteria > Chloroflexota > Dehalococcoides)
The steps and any description are KEGG's general ones. This genome's genes are matched to them by orthology.
Class: Human Diseases > Drug resistance: antimicrobial

Genes:
- X794_02545: D-alanine--D-alanine ligase [K01921; EC 6.3.2.4]
